sco_target_model_sco (kaist-sbml/gem): Inorganic Ion Transport and Metabolism
Organism: Streptomyces coelicolor A3(2)
44 reactions and 133 genes.

1. arsenate reductase, EC 1.20.4.1
   arsenate + 2 mycothiol (reduced) => H2O + arsenite + mycothiol (oxidized - dimer)  (cytoplasm)
   Genes: SCO2206

2. calcium (Ca+2) transport in/out via proton antiport
   H+ [extracellular] + Calcium [cytoplasm] <=> H+ [cytoplasm] + Calcium [extracellular]
   Genes: SCO1962

3. Cadmium (Cd+2) ABC transporter
   H2O [cytoplasm] + Cadmium [cytoplasm] + ATP [cytoplasm] => Phosphate [cytoplasm] + ADP [cytoplasm] + H+ [cytoplasm] + Cadmium [extracellular]
   Genes: SCO6460 or SCO0164 or SCO2731 or SCO0860 or SCO1046

4. cadmium (Cd+2) transport in/out via proton antiport
   Cadmium [cytoplasm] + H+ [extracellular] <=> H+ [cytoplasm] + Cadmium [extracellular]
   Genes: SCO2772 or SCO0776 or SCO3024 or SCO2772 or SCO0776 or SCO3024

5. chloride transport out via proton antiport (2:1)
   H+ [cytoplasm] + 2 Chloride [extracellular] => H+ [extracellular] + 2 Chloride [cytoplasm]
   Genes: SCO5964

6. ferricoelichelin transport via ABC system
   H2O [cytoplasm] + Ferricoelichelin [extracellular] + ATP [cytoplasm] => Phosphate [cytoplasm] + ADP [cytoplasm] + H+ [cytoplasm] + Ferricoelichelin [cytoplasm]
   Genes: (SCO0494 and SCO0998 and SCO2274 and SCO1785 and SCO0495 and SCO7217 and SCO7400 and SCO1786 and SCO0496 and SCO2273 and SCO1787 and SCO0497) or (SCO7398 and SCO0997 and SCO2273 and SCO7216 and SCO7399 and SCO0998 and SCO2274 and SCO1785 and SCO0495 and SCO7217 and SCO7400)

7. coelichelin secretion
   H+ [extracellular] + Coelichelin (unloaded) [cytoplasm] => H+ [cytoplasm] + Coelichelin (unloaded) [extracellular]
   Genes: SCO1147 and SCO2763 and SCO5449 and SCO0491 and SCO1144 and SCO2763 and SCO1148 and SCO0700 and SCO3947 and SCO5448 and SCO0374 and SCO5450 and SCO5451 and SCO0742 and SCO2464 and SCO2463 and SCO3235 and SCO0493 and SCO7690 and SCO7008 and SCO6295

8. iron (III) transport via ABC system, EC 3.6.3.30
   H2O [cytoplasm] + Fe3+ [extracellular] + ATP [cytoplasm] => H+ [cytoplasm] + ADP [cytoplasm] + Phosphate [cytoplasm] + Fe3+ [cytoplasm]
   Genes: SCO1707 and SCO3706 and SCO1559 and SCO5258 and SCO4936 and SCO5648 and SCO2831 and SCO6062 and SCO1621 and SCO3453 and SCO2931 and SCO5452 and SCO3089 and SCO5035 and SCO5923 and SCO7567 and SCO4666 and SCO0818 and SCO4830 and SCO5121 and SCO6095 and SCO3755 and SCO3752 and SCO5668 and SCO4240 and SCO7545 and SCO1032 and SCO5777 and SCO5924 and SCO5925

9. ferrioxamine B transport via ABC system
   H2O [cytoplasm] + Ferrioxamine B [extracellular] + ATP [cytoplasm] => Ferrioxamine B [cytoplasm] + H+ [cytoplasm] + ADP [cytoplasm] + Phosphate [cytoplasm]
   Genes: (SCO7398 and SCO0997 and SCO2273 and SCO7216 and SCO7399 and SCO0998 and SCO2274 and SCO1785 and SCO0495 and SCO7217 and SCO7400) or SCO2780

10. ferrioxamine E transport via ABC system
   H2O [cytoplasm] + Ferrioxamine E [extracellular] + ATP [cytoplasm] => Phosphate [cytoplasm] + Ferrioxamine E [cytoplasm] + ADP [cytoplasm] + H+ [cytoplasm]
   Genes: SCO2780

11. magnesium (+2) transport in via diffusion
   magnesium [extracellular] => magnesium [cytoplasm]
   Genes: SCO1667 or SCO5157

12. Magnesium (Mg+2) ABC transporter  (uptake)
   H2O [cytoplasm] + magnesium [extracellular] + ATP [cytoplasm] => H+ [cytoplasm] + ADP [cytoplasm] + Phosphate [cytoplasm] + magnesium [cytoplasm]
   Genes: SCO2499 or SCO4332 or SCO3216

13. manganese (Mn+2) transport out via proton antiport
   Mn2+ [cytoplasm] + H+ [extracellular] => Mn2+ [extracellular] + H+ [cytoplasm]
   Genes: SCO2772 or SCO0776 or SCO3024 or SCO2772 or SCO0776 or SCO3024

14. molybdate transport via ABC system, EC 3.6.3.29
   H2O [cytoplasm] + ATP [cytoplasm] + Molybdate [extracellular] => H+ [cytoplasm] + ADP [cytoplasm] + Phosphate [cytoplasm] + Molybdate [cytoplasm]
   Genes: SCO3704 and SCO3705 and SCO1707 and SCO3706 and SCO5258 and SCO5648 and SCO2831 and SCO6062 and SCO1621 and SCO3453 and SCO2931 and SCO3089 and SCO5035 and SCO5923 and SCO4830 and SCO6095 and SCO5668 and SCO4240 and SCO7545 and SCO5777

15. sodium transport out via proton antiport
   Sodium [cytoplasm] + H+ [extracellular] => H+ [cytoplasm] + Sodium [extracellular]
   Genes: SCO1962

16. sodium proton antiporter (H:NA is 2)
   Sodium [cytoplasm] + 2 H+ [extracellular] => Sodium [extracellular] + 2 H+ [cytoplasm]
   Genes: SCO3564 or SCO7832 or SCO0015 or SCO0285 or SCO3564 or SCO7832 or SCO0015 or SCO0285

17. ammonia reversible transport
   Ammonium [extracellular] <=> Ammonium [cytoplasm]
   Genes: SCO5583

18. NO transport (diffusion)
   Nitric oxide [extracellular] <=> Nitric oxide [cytoplasm]
   Genes: none (spontaneous)

19. o2 transport via diffusion
   O2 [extracellular] <=> O2 [cytoplasm]
   Genes: none (spontaneous)

20. phosphate reversible transport via symport
   H+ [extracellular] + Phosphate [extracellular] <=> H+ [cytoplasm] + Phosphate [cytoplasm]
   Genes: SCO4138 or SCO1845

21. phosphate transport via ABC system (uptake)
   H2O [cytoplasm] + Phosphate [extracellular] + ATP [cytoplasm] => H+ [cytoplasm] + ADP [cytoplasm] + 2 Phosphate [cytoplasm]
   Genes: (SCO5258 and SCO6814 and SCO6062 and SCO4139 and SCO2931 and SCO5777 and SCO4140 and SCO4141 and SCO4142) or SCO2428

22. sulfate transport in via proton symport
   H+ [extracellular] + Sulfate [extracellular] => H+ [cytoplasm] + Sulfate [cytoplasm]
   Genes: SCO3276

23. sulfate transport via ABC system, EC 3.6.3.25
   H2O [cytoplasm] + ATP [cytoplasm] + Sulfate [extracellular] => Phosphate [cytoplasm] + ADP [cytoplasm] + H+ [cytoplasm] + Sulfate [cytoplasm]
   Genes: SCO3704 and SCO3705 and SCO1707 and SCO3706 and SCO5258 and SCO5648 and SCO2831 and SCO6062 and SCO1621 and SCO3453 and SCO2931 and SCO3089 and SCO5035 and SCO5923 and SCO4830 and SCO6095 and SCO5668 and SCO4240 and SCO7545 and SCO5777

24. tungstate transport via ABC system
   H2O [cytoplasm] + tungstate [extracellular] + ATP [cytoplasm] => Phosphate [cytoplasm] + ADP [cytoplasm] + tungstate [cytoplasm] + H+ [cytoplasm]
   Genes: SCO3704 and SCO3705 and SCO1707 and SCO3706 and SCO5258 and SCO5648 and SCO2831 and SCO6062 and SCO1621 and SCO3453 and SCO2931 and SCO3089 and SCO5035 and SCO5923 and SCO4830 and SCO6095 and SCO5668 and SCO4240 and SCO7545 and SCO5777

25. cobalt transport in via permease (no H+)
   Co2+ [extracellular] => Co2+ [cytoplasm]
   Genes: SCO1667 or SCO5157

26. cobalt (Co+2) transport out via proton antiport
   Co2+ [cytoplasm] + H+ [extracellular] => Co2+ [extracellular] + H+ [cytoplasm]
   Genes: SCO2772 or SCO0776 or SCO3024 or SCO2772 or SCO0776 or SCO3024

27. Copper (Cu +1) ABC transporter
   H2O [cytoplasm] + Cu+ [cytoplasm] + ATP [cytoplasm] => Phosphate [cytoplasm] + Cu+ [extracellular] + ADP [cytoplasm] + H+ [cytoplasm]
   Genes: SCO6460 or SCO0164 or SCO2731 or SCO0860 or SCO1046 or SCO3717

28. copper transport in via proton antiport
   Cu+ [extracellular] + H+ [cytoplasm] => H+ [extracellular] + Cu+ [cytoplasm]

29. Cuprous Oxidase (Cu+1)
   4 Cu+ + O2 + 4 H+ => 4 Cu2+ + 2 H2O  (cytoplasm)
   Genes: SCO3439 and SCO3440 and SCO6712

30. Copper (Cu+2) ABC transporter
   H2O [cytoplasm] + Cu2+ [cytoplasm] + ATP [cytoplasm] => ADP [cytoplasm] + H+ [cytoplasm] + Cu2+ [extracellular] + Phosphate [cytoplasm]
   Genes: SCO6460 or SCO0164 or SCO2731 or SCO0860 or SCO1046

31. copper transport in via permease (no H+)
   Cu2+ [extracellular] => Cu2+ [cytoplasm]

32. iron (II) transport in via proton symport
   H+ [extracellular] + Fe2+ [extracellular] => H+ [cytoplasm] + Fe2+ [cytoplasm]
   Genes: SCO4993

33. iron (Fe+2) transport out via proton antiport
   H+ [extracellular] + Fe2+ [cytoplasm] => H+ [cytoplasm] + Fe2+ [extracellular]
   Genes: SCO2772 or SCO0776 or SCO3024 or SCO2772 or SCO0776 or SCO3024

34. ferroxidase, EC 1.16.3.1
   4 H+ + O2 + 4 Fe2+ => 2 H2O + 4 Fe3+  (cytoplasm)
   Genes: SCO3439 and SCO3440 and SCO6712

35. Potassium ABC transporter, EC 3.6.3.10, 3.6.3.12
   H2O [cytoplasm] + potassium [extracellular] + ATP [cytoplasm] => potassium [cytoplasm] + Phosphate [cytoplasm] + ADP [cytoplasm] + H+ [cytoplasm]
   Genes: SCO3716 and SCO2731 and SCO0860 and SCO1046 and SCO3717 and SCO3718

36. potassium transport out via proton antiport
   H+ [extracellular] + potassium [cytoplasm] => potassium [extracellular] + H+ [cytoplasm]
   Genes: SCO1962

37. potassium transport in via proton symport
   H+ [extracellular] + potassium [extracellular] => potassium [cytoplasm] + H+ [cytoplasm]
   Genes: SCO3826

38. nickel (+2) transport in via permease (no H+)
   nickel [extracellular] => nickel [cytoplasm]
   Genes: SCO1667 or SCO5157

39. nickle (Ni+2) transport out via proton antiport
   H+ [extracellular] + nickel [cytoplasm] => H+ [cytoplasm] + nickel [extracellular]
   Genes: SCO2772 or SCO0776 or SCO3024 or SCO2772 or SCO0776 or SCO3024

40. nickel transport via ABC system (uptake)
   H2O [cytoplasm] + nickel [extracellular] + ATP [cytoplasm] => Phosphate [cytoplasm] + ADP [cytoplasm] + nickel [cytoplasm] + H+ [cytoplasm]
   Genes: (SCO6451 and SCO5715 and SCO6113 and SCO7564 and SCO6452 and SCO5476 and SCO5714 and SCO6112 and SCO7565 and SCO6453 and SCO5479 and SCO5713 and SCO5712 and SCO5116 and SCO5115 and SCO6111 and SCO7566 and SCO5120 and SCO5121 and SCO6454) or SCO2499 or SCO4332 or SCO3216

41. nitrite transport in via proton symport, reversible
   H+ [extracellular] + Nitrite [extracellular] <=> H+ [cytoplasm] + Nitrite [cytoplasm]
   Genes: SCO2959

42. nitrate transport in via nitrite antiport
   Nitrate [extracellular] + Nitrite [cytoplasm] => Nitrite [extracellular] + Nitrate [cytoplasm]
   Genes: SCO2959

43. zinc (Zn+2) transport out via proton antiport
   Zinc [cytoplasm] + H+ [extracellular] => H+ [cytoplasm] + Zinc [extracellular]
   Genes: SCO2772 or SCO0776 or SCO3024 or SCO2772 or SCO0776 or SCO3024

44. zinc (Zn+2) transport via ABC system, EC 3.6.3.5
   H2O [cytoplasm] + Zinc [extracellular] + ATP [cytoplasm] => H+ [cytoplasm] + ADP [cytoplasm] + Zinc [cytoplasm] + Phosphate [cytoplasm]
   Genes: (SCO0473 and SCO0475 and SCO1785 and SCO0476 and SCO7217) or (SCO2505 and SCO2274 and SCO2506 and SCO2507)